Peptidoglycan Metabolism in Lactobacillus ultunensis DSM 16047
Subsystem of MegaModel for ASV01569 from 3 GCFs (ModelSEED/ProjectNotebooks), a genome-scale metabolic model of Lactobacillus ultunensis DSM 16047. It holds 4 reactions and 3 genes.
The model file names no subsystems; reactions are grouped by the subsystem or pathway that their identifiers have in BiGG, VMH, KEGG or MetaCyc, so a group may be only a fragment of its pathway.

reaction | equation | compartment | EC | gene rule | PMID
GLNSP1: glutamine synthetase (uaaAgld) | Undecaprenyl-diphospho-N-acetylmuramoyl-(N-acetylglucosamine)-L-alanyl-D-glutamyl-L-lysyl-D-alanyl-D-alanine + ATP + Ammonium -> Undecaprenyl-diphospho-N-acetylmuramoyl-(N-acetylglucosamine)-L-alanyl-D-glutaminyl-L-lysyl-D-alanyl-D-alanine + ADP + H+ + phosphate | cytosol | 6.3.1.2 | 525365.3.peg.1493 | -
PAPPT2: phospho-N-acetylmuramoyl-pentapeptide-transferase (gamma-glutamate) | UDP-N-acetylmuramoyl-L-alanyl-gamma-D-glutamyl-L-lysyl-D-alanyl-D-alanine + Undecaprenyl phosphate -> Undecaprenyl-diphospho-N-acetylmuramoyl-L-alanyl-gamma-D-glutamyl-L-lysyl-D-alanyl-D-alanine + UMP | cytosol | 2.7.8.13 | 525365.3.peg.122 | -
UAGPT2: UDP-N-acetylglucosamine-N-acetylmuramyl-(pentapeptide)pyrophosphoryl-undecaprenol N-acetylglucosamine transferase | Undecaprenyl-diphospho-N-acetylmuramoyl-L-alanyl-gamma-D-glutamyl-L-lysyl-D-alanyl-D-alanine + UDP-N-acetyl-alpha-D-glucosamine(2-) -> H+ + Undecaprenyl-diphospho-N-acetylmuramoyl-(N-acetylglucosamine)-L-alanyl-gamma-D-glutamyl-L-lysyl-D-alanyl-D-alanine + UDP | cytosol | 2.4.1.227 | 525365.3.peg.124 | -
GLNSP2: glutamine synthetase (uaaGgla) | Undecaprenyl-diphospho-N-acetylmuramoyl-(N-acetylglucosamine)-L-alanyl-gamma-D-glutamyl-L-lysyl-D-alanyl-D-alanine + ATP + Ammonium -> Undecaprenyl-diphospho-N-acetylmuramoyl-(N-acetylglucosamine)-L-alanyl-D-isoglutaminyl-L-lysyl-D-alanyl-D-alanine + ADP + H+ + phosphate | cytosol | 6.3.1.2 | 525365.3.peg.1493 | -

Genes: 525365.3.peg.1493, 525365.3.peg.122, 525365.3.peg.124